erythritol biosynthesis I in an organism or community that the file does not name
Subsystem of C_scindens_ATCC35704 (cumbof/muODE), a genome-scale metabolic model of an organism or community that the file does not name. It holds 5 reactions and 3 genes.

1. Ethanol:NADP+ oxidoreductase, EC 1.1.1.2
   NADP + Ethanol <-> H+ + NADPH + Acetaldehyde  (cytosol)
   Genes: CP036170_1_2174 or CP036170_1_2298 or CP036170_1_482

2. Glycerol:NADP+ oxidoreductase, EC 1.1.1.2
   NADP + Glycerol <-> H+ + NADPH + D-Glyceraldehyde  (cytosol)
   Genes: CP036170_1_2174 or CP036170_1_2298 or CP036170_1_482

3. (R)-Mevalonate:NADP+ oxidoreductase, EC 1.1.1.2
   NADPH + Mevaldate -> NADP + Mevalonic acid  (cytosol)
   Genes: CP036170_1_2174 or CP036170_1_2298 or CP036170_1_482

4. indole-3-ethanol:NADP+ oxidoreductase, EC 1.1.1.2
   NADP + Tryptophol <-> H+ + NADPH + Indoleacetaldehyde  (cytosol)
   Genes: CP036170_1_2174 or CP036170_1_2298 or CP036170_1_482

5. 6-Hydroxyhexanoate:NADP+ oxidoreductase, EC 1.1.1.2
   NADP + 6-Hydroxyhexanoate <-> H+ + NADPH + 6-Oxohexanoate  (cytosol)
   Genes: CP036170_1_2174 or CP036170_1_2298 or CP036170_1_482

Genes: CP036170_1_2174, CP036170_1_2298, CP036170_1_482